A KEGG organism pathway
Organism: Thiohalocapsa sp. PB-PSB1 (Prokaryotes > Bacteria > other Gammaproteobacteria > Thiohalocapsa) (part 2 of 2)
Projected from a reference pathway through KEGG orthologs, so not all of it need apply to this organism.

Further reactions
5,10-Methylenetetrahydrofolate <=> 5-Methyltetrahydrofolate. 5-Methyltetrahydrofolate + NAD+ <=> 5,10-Methylenetetrahydrofolate + NADH + H+ (R07168, EC 1.5.1.54). Catalysed by methylenetetrahydrofolate reductase (NADH): metF (N838_17830).
(2R)-3-Sulfolactate <=> 3-Sulfopyruvate. (2R)-3-Sulfolactate + NAD+ <=> 3-Sulfopyruvate + NADH + H+ (R07136, EC 1.1.1.37). Catalysed by malate dehydrogenase: N838_05590.
L-Aspartate <=> 4-Phospho-L-aspartate. ATP + L-Aspartate <=> ADP + 4-Phospho-L-aspartate (R00480, EC 2.7.2.4). Catalysed by aspartate kinase: N838_16180.
4-Phospho-L-aspartate <=> L-Aspartate 4-semialdehyde. L-Aspartate 4-semialdehyde + Orthophosphate + NADP+ <=> 4-Phospho-L-aspartate + NADPH + H+ (R02291, EC 1.2.1.11). Catalysed by aspartate-semialdehyde dehydrogenase: asd (N838_17645).
D-Fructose 6-phosphate <=> D-Fructose 1,6-bisphosphate. ATP + D-Fructose 6-phosphate <=> ADP + D-Fructose 1,6-bisphosphate (R00756, EC 2.7.1.11). Catalysed by 6-phosphofructokinase 1: N838_30555; ATP-dependent phosphofructokinase / diphosphate-dependent phosphofructokinase: N838_00220.
Adenylyl sulfate <=> 3'-Phosphoadenylyl sulfate. ATP + Adenylyl sulfate <=> ADP + 3'-Phosphoadenylyl sulfate (R00509, EC 2.7.1.25). Catalysed by adenylylsulfate kinase: cysC (N838_20280).
2-Oxo-2,3-dihydrofuran-5-acetate <=> 3-Oxoadipate. 2-Oxo-2,3-dihydrofuran-5-acetate + H2O <=> 3-Oxoadipate (R02991, EC 3.1.1.24). Catalysed by 3-oxoadipate enol-lactonase: N838_27090.
Hydroxylamine <=> Nitrite. Hydroxylamine + H2O + 4 Ferricytochrome c <=> Nitrite + 4 Ferrocytochrome c + 5 H+ (R10164, EC 1.7.2.6). Catalysed by hydroxylamine dehydrogenase: N838_23495.
Thiosulfate <=> Sulfate. Thiosulfate + 5 H2O + 8 Ferricytochrome c <=> 2 Sulfate + 8 Ferrocytochrome c + 10 H+ (R10151). Catalysed by sulfur-oxidizing protein SoxY: soxY (N838_00085); sulfur-oxidizing protein SoxZ: soxZ (N838_00090).
Hydrogen sulfide <=> Sulfur. Hydrogen sulfide + 2 Ferricytochrome c <=> Sulfur + 2 Ferrocytochrome c + 2 H+ (R09499, EC 1.8.2.3). Catalysed by sulfide dehydrogenase [flavocytochrome c] flavoprotein chain: N838_11065; cytochrome subunit of sulfide dehydrogenase: N838_11070.
Acetaldehyde <=> Acetate. Acetaldehyde + NADP+ + H2O <=> Acetate + NADPH + H+ (R00711, EC 1.2.1.-). Catalysed by aldehyde dehydrogenase: N838_22935.
Acetylene <=> Ethylene. Acetylene + Reduced ferredoxin + 2 H+ + ATP + H2O <=> Ethylene + Oxidized ferredoxin + ADP + Orthophosphate (R05496, EC 1.18.6.1). Catalysed by nitrogenase molybdenum-iron protein alpha chain: nifD (N838_09315); nitrogenase iron protein NifH: nifH (N838_09320); nitrogenase molybdenum-iron protein beta chain: nifK (N838_09310).
Glycolate <=> Glyoxylate. Glycolate + Oxygen <=> Glyoxylate + Hydrogen peroxide (R00475, EC 1.1.3.15). Catalysed by glycolate dehydrogenase FAD-linked subunit: N838_11530; glycolate dehydrogenase FAD-binding subunit: glcE (N838_11535); glycolate dehydrogenase iron-sulfur subunit: glcF (N838_11540), N838_30710.
Glycolate <=> Glyoxylate. Glycolate + Acceptor <=> Glyoxylate + Reduced acceptor (R00476, EC 1.1.99.14). Catalysed by glycolate dehydrogenase FAD-linked subunit: N838_11530; glycolate dehydrogenase FAD-binding subunit: glcE; glycolate dehydrogenase iron-sulfur subunit: glcF, N838_30710.
(S)-Malate <=> Glyoxylate. (S)-Malate + CoA <=> Acetyl-CoA + H2O + Glyoxylate (R00472, EC 2.3.3.9). Catalysed by malate synthase: N838_01470.
Pyruvate <=> Phosphoenolpyruvate. ATP + Pyruvate <=> ADP + Phosphoenolpyruvate (R00200, EC 2.7.1.40). Catalysed by pyruvate kinase: N838_07045, pyk (N838_17790).
Pyruvate <=> Acetyl-CoA. Pyruvate + CoA + NAD+ <=> Acetyl-CoA + CO2 + NADH + H+ (R00209, EC 1.2.1.104). Catalysed by pyruvate dehydrogenase E1 component: aceE (N838_15025); dihydrolipoyl dehydrogenase: lpdA (N838_15015), N838_20860; pyruvate dehydrogenase E2 component (dihydrolipoyllysine-residue acetyltransferase): aceF (N838_15020).
Succinate semialdehyde <=> Succinate. Succinate semialdehyde + NAD+ + H2O <=> Succinate + NADH + H+ (R00713, EC 1.2.1.16). Catalysed by succinate-semialdehyde dehydrogenase / glutarate-semialdehyde dehydrogenase: N838_16070.
Succinate semialdehyde <=> Succinate. Succinate semialdehyde + NADP+ + H2O <=> Succinate + NADPH + H+ (R00714, EC 1.2.1.16, 1.2.1.79). Catalysed by succinate-semialdehyde dehydrogenase / glutarate-semialdehyde dehydrogenase: N838_16070.
Oxaloacetate <=> Phosphoenolpyruvate. GTP + Oxaloacetate <=> GDP + Phosphoenolpyruvate + CO2 (R00431, EC 4.1.1.32). Catalysed by phosphoenolpyruvate carboxykinase (GTP): N838_28665.
Oxaloacetate <=> Phosphoenolpyruvate. ITP + Oxaloacetate <=> IDP + Phosphoenolpyruvate + CO2 (R00726, EC 4.1.1.32). Catalysed by phosphoenolpyruvate carboxykinase (GTP): N838_28665.
L-Glutamate <=> L-Glutamine. 2 L-Glutamate + NADP+ <=> L-Glutamine + 2-Oxoglutarate + NADPH + H+ (R00114, EC 1.4.1.13). Catalysed by glutamate synthase (NADPH) large chain: gltB; glutamate synthase (NADPH) small chain: N838_29625.
2-Oxoglutarate <=> Succinyl-CoA. 2-Oxoglutarate + CoA + NAD+ <=> Succinyl-CoA + CO2 + NADH + H+ (R08549, EC 1.2.1.105). Catalysed by 2-oxoglutarate dehydrogenase E1 component: N838_31850; dihydrolipoyl dehydrogenase: lpdA, N838_20860; 2-oxoglutarate dehydrogenase E2 component (dihydrolipoamide succinyltransferase): odhB (N838_31855).
L-Glutamate <=> 4-Aminobutanoate. L-Glutamate <=> 4-Aminobutanoate + CO2 (R00261, EC 4.1.1.15). Catalysed by glutamate decarboxylase: N838_05190, N838_13605.
L-Glutamate <=> L-Glutamyl-tRNA(Glu). tRNA(Glu) + L-Glutamate + ATP <=> L-Glutamyl-tRNA(Glu) + Diphosphate + AMP (R05578, EC 6.1.1.17). Catalysed by glutamyl-tRNA synthetase: gltX (N838_27475).
L-Glutamyl-tRNA(Glu) <=> (S)-4-Amino-5-oxopentanoate. L-Glutamyl-tRNA(Glu) + NADPH + H+ <=> (S)-4-Amino-5-oxopentanoate + tRNA(Glu) + NADP+ (R04109, EC 1.2.1.70). Catalysed by glutamyl-tRNA reductase: N838_11360.
(S)-4-Amino-5-oxopentanoate <=> 5-Aminolevulinate. 5-Aminolevulinate <=> (S)-4-Amino-5-oxopentanoate (R02272, EC 5.4.3.8). Catalysed by glutamate-1-semialdehyde 2,1-aminomutase: N838_24285, hemL (N838_26095), N838_30025.
5-Aminolevulinate <=> Porphobilinogen. 2 5-Aminolevulinate <=> Porphobilinogen + 2 H2O (R00036, EC 4.2.1.24). Catalysed by porphobilinogen synthase: hemB (N838_05600).
Porphobilinogen <=> Hydroxymethylbilane. 4 Porphobilinogen + H2O <=> Hydroxymethylbilane + 4 Ammonia (R00084, EC 2.5.1.61). Catalysed by hydroxymethylbilane synthase: hemC (N838_19195).
Hydroxymethylbilane <=> Uroporphyrinogen III. Hydroxymethylbilane <=> Uroporphyrinogen III + H2O (R03165, EC 4.2.1.75). Catalysed by uroporphyrinogen-III synthase: N838_19190.
Uroporphyrinogen III <=> Precorrin 2. 2 S-Adenosyl-L-methionine + Uroporphyrinogen III <=> 2 S-Adenosyl-L-homocysteine + Precorrin 2 (R03194, EC 2.1.1.107). Catalysed by uroporphyrin-III C-methyltransferase / precorrin-2 dehydrogenase / sirohydrochlorin ferrochelatase: cobA (N838_04910).
Precorrin 2 <=> Sirohydrochlorin. Precorrin 2 + NAD+ <=> Sirohydrochlorin + NADH + H+ (R03947, EC 1.3.1.76). Catalysed by uroporphyrin-III C-methyltransferase / precorrin-2 dehydrogenase / sirohydrochlorin ferrochelatase: cobA.
Isocitrate <=> Glyoxylate. Isocitrate <=> Succinate + Glyoxylate (R00479, EC 4.1.3.1). Catalysed by isocitrate/methylisocitrate lyase: aceA.
3-Phospho-D-glycerate <=> 3-Phosphonooxypyruvate. 3-Phospho-D-glycerate + NAD+ <=> 3-Phosphonooxypyruvate + NADH + H+ (R01513, EC 1.1.1.95). Catalysed by D-3-phosphoglycerate dehydrogenase / 2-oxoglutarate reductase: N838_21695.
D-Fructose 6-phosphate <=> D-Erythrose 4-phosphate. D-Fructose 6-phosphate + Orthophosphate <=> Acetyl phosphate + D-Erythrose 4-phosphate + H2O (R00761, EC 4.1.2.22). Catalysed by xylulose-5-phosphate/fructose-6-phosphate phosphoketolase: N838_29790.
D-Fructose 6-phosphate <=> D-Fructose 1,6-bisphosphate. Diphosphate + D-Fructose 6-phosphate <=> Orthophosphate + D-Fructose 1,6-bisphosphate (R00764, EC 2.7.1.90). Catalysed by ATP-dependent phosphofructokinase / diphosphate-dependent phosphofructokinase: N838_00220.
D-Ribose 5-phosphate <=> 5-Phospho-alpha-D-ribose 1-diphosphate. ATP + D-Ribose 5-phosphate <=> AMP + 5-Phospho-alpha-D-ribose 1-diphosphate (R01049, EC 2.7.6.1). Catalysed by ribose-phosphate pyrophosphokinase: N838_11380.
Glutaconyl-1-CoA <=> Crotonoyl-CoA. Glutaconyl-1-CoA <=> Crotonoyl-CoA + CO2 (R03028, EC 1.3.8.6, 7.2.4.5). Catalysed by carboxybiotin decarboxylase: N838_05275; glutaconyl-CoA/methylmalonyl-CoA decarboxylase subunit gamma: N838_05280; glutaconyl-CoA/methylmalonyl-CoA decarboxylase subunit delta: N838_05285.
L-Serine <=> O-Acetyl-L-serine. L-Serine + Acetyl-CoA <=> O-Acetyl-L-serine + CoA (R00586, EC 2.3.1.30). Catalysed by serine O-acetyltransferase: cysE (N838_24185).
L-Serine <=> 5,10-Methylenetetrahydromethanopterin. L-Serine + 5,6,7,8-Tetrahydromethanopterin <=> 5,10-Methylenetetrahydromethanopterin + Glycine + H2O (R09099, EC 2.1.2.1). Catalysed by glycine hydroxymethyltransferase: N838_13665, N838_21650.
2-Phospho-D-glycerate <=> 3-Phospho-D-glycerate (R01518, EC 5.4.2.11, 5.4.2.12). Catalysed by 2,3-bisphosphoglycerate-independent phosphoglycerate mutase: N838_13325, N838_22165; 2,3-bisphosphoglycerate-dependent phosphoglycerate mutase: N838_20125.
alpha-D-Glucose 6-phosphate <=> beta-D-Fructose 6-phosphate (R02740, EC 5.3.1.9). Catalysed by glucose-6-phosphate isomerase: pgi.
4-Hydroxybenzoate <=> Phenol. 4-Hydroxybenzoate <=> Phenol + CO2 (R01238, EC 4.1.1.61). Catalysed by flavin prenyltransferase: N838_24100.
3,4-Dihydroxybenzoate <=> 3-Carboxy-cis,cis-muconate. 3,4-Dihydroxybenzoate + Oxygen <=> 3-Carboxy-cis,cis-muconate (R01631, EC 1.13.11.3). Catalysed by protocatechuate 3,4-dioxygenase, beta subunit: N838_08885.
S-(Hydroxymethyl)glutathione <=> S-Formylglutathione. S-(Hydroxymethyl)glutathione + NAD+ <=> S-Formylglutathione + NADH + H+ (R06983, EC 1.1.1.284). Catalysed by S-(hydroxymethyl)glutathione dehydrogenase / alcohol dehydrogenase: N838_07950.
S-Formylglutathione <=> Formate. S-Formylglutathione + H2O <=> Formate + Glutathione (R00527, EC 3.1.2.12). Catalysed by S-formylglutathione hydrolase: fghA (N838_07955).
Coenzyme F420 <=> Reduced coenzyme F420. Coenzyme F420 + Hydrogen <=> Reduced coenzyme F420 (R03025, EC 1.12.98.1). Catalysed by coenzyme F420 hydrogenase subunit beta: N838_25660, N838_32285.
L-Aspartate 4-semialdehyde <=> (2S,4S)-4-Hydroxy-2,3,4,5-tetrahydrodipicolinate. L-Aspartate 4-semialdehyde + Pyruvate <=> (2S,4S)-4-Hydroxy-2,3,4,5-tetrahydrodipicolinate + H2O (R10147, EC 4.3.3.7). Catalysed by 4-hydroxy-tetrahydrodipicolinate synthase: N838_10060.
Urea <=> HCO3- + Ammonia. Urea + 2 H2O <=> HCO3- + 2 Ammonia (R13420, EC 3.5.1.5). Catalysed by urease subunit alpha: ureC (N838_28285); urease subunit beta: N838_28280; urease subunit gamma: ureA (N838_28275).
Ammonia <=> L-Glutamine. ATP + L-Glutamate + Ammonia <=> ADP + Orthophosphate + L-Glutamine (R00253, EC 6.3.1.2). Catalysed by glutamine synthetase: glnA (N838_09555).
Acrylic acid <=> Acrylamide. Acrylic acid + Ammonia <=> Acrylamide + H2O (R05551, EC 3.5.1.4). Catalysed by amidase: N838_21980.
Sulfite <=> Sulfate. Sulfite + Quinone + H2O <=> Sulfate + Hydroquinone (R11487, EC 1.8.5.6). Catalysed by sulfite dehydrogenase (quinone) subunit SoeA: soeA (N838_22645); sulfite dehydrogenase (quinone) subunit SoeB: N838_22650; sulfite dehydrogenase (quinone) subunit SoeC: N838_22655.
O-Succinyl-L-homoserine + Hydrogen sulfide <=> L-Homocysteine + Succinate (R01288, EC 2.5.1.-). Catalysed by O-succinylhomoserine sulfhydrylase: N838_17590.
Hydrogen sulfide <=> Polysulfide. n Hydrogen sulfide + n Quinone <=> Polysulfide + n Hydroquinone (R10152, EC 1.8.5.4). Catalysed by sulfide:quinone oxidoreductase: N838_17535, N838_26400.
Nitrogen <=> Ammonia. 16 ATP + Nitrogen + 8 Reduced ferredoxin + 8 H+ + 16 H2O <=> 16 Orthophosphate + 16 ADP + 8 Oxidized ferredoxin + 2 Ammonia + Hydrogen (R05185, EC 1.18.6.1). Catalysed by nitrogenase molybdenum-iron protein alpha chain: nifD; nitrogenase iron protein NifH: nifH; nitrogenase molybdenum-iron protein beta chain: nifK.
Thiosulfate <=> Sulfite. Thiosulfate + Cyanide ion <=> Sulfite + Thiocyanate (R01931, EC 2.8.1.1). Catalysed by thiosulfate/3-mercaptopyruvate sulfurtransferase: N838_06725, N838_09720, N838_09740, N838_10575, N838_26995.
D-Glucose 1-phosphate <=> UDP-glucose. UTP + D-Glucose 1-phosphate <=> Diphosphate + UDP-glucose (R00289, EC 2.7.7.9). Catalysed by UTP--glucose-1-phosphate uridylyltransferase: galU (N838_04765).
UDP-glucose <=> UDP-glucuronate. UDP-glucose + H2O + 2 NAD+ <=> UDP-glucuronate + 2 NADH + 2 H+ (R00286, EC 1.1.1.22). Catalysed by UDPglucose 6-dehydrogenase: N838_21970.
Trithionate <=> HSO3-. Trithionate + HO- + NAD+ + 2 H2O <=> 3 HSO3- + NADH + H+ (R00295, EC 1.8.1.22). Catalysed by dissimilatory sulfite reductase alpha subunit: dsrA; dissimilatory sulfite reductase beta subunit: dsrB; dissimilatory sulfite reductase flavoprotein subunit: N838_27000.
Ethanol <=> Acetaldehyde. Ethanol + NAD+ <=> Acetaldehyde + NADH + H+ (R00754, EC 1.1.1.1). Catalysed by S-(hydroxymethyl)glutathione dehydrogenase / alcohol dehydrogenase: N838_07950.
D-Fructose <=> D-Fructose 1-phosphate. ATP + D-Fructose <=> ADP + D-Fructose 1-phosphate (R00866, EC 2.7.1.3). Catalysed by ketohexokinase: N838_25015.
D-Fructose 1-phosphate <=> Glycerone phosphate. D-Fructose 1-phosphate <=> Glycerone phosphate + D-Glyceraldehyde (R02568, EC 4.1.2.13). Catalysed by fructose-bisphosphate aldolase, class II: N838_17785, fbaA.
beta-D-Glucose <=> beta-D-Glucose 6-phosphate. ATP + beta-D-Glucose <=> ADP + beta-D-Glucose 6-phosphate (R01600, EC 2.7.1.2). Catalysed by glucokinase: glk (N838_03925).
alpha-D-Glucose <=> alpha-D-Glucose 6-phosphate. ATP + alpha-D-Glucose <=> ADP + alpha-D-Glucose 6-phosphate (R01786, EC 2.7.1.2). Catalysed by glucokinase: glk.
D-Glucose 1-phosphate <=> alpha-D-Glucose 6-phosphate (R00959, EC 5.4.2.2). Catalysed by phosphoglucomutase: N838_30750; phosphomannomutase / phosphoglucomutase: N838_22235.
Benzoyl phosphate <=> Benzoate. Benzoyl phosphate + H2O <=> Benzoate + Orthophosphate (R01421, EC 3.6.1.7). Catalysed by acylphosphatase: N838_20665.
Pyridoxamine <=> Pyridoxal. Pyridoxamine + H2O + Oxygen <=> Pyridoxal + Ammonia + Hydrogen peroxide (R01710, EC 1.4.3.5). Catalysed by pyridoxamine 5'-phosphate oxidase: pdxH (N838_07705), N838_13770.
Pyridoxine <=> Pyridoxal. Pyridoxine + Oxygen <=> Pyridoxal + Hydrogen peroxide (R01711, EC 1.4.3.5). Catalysed by pyridoxamine 5'-phosphate oxidase: pdxH, N838_13770.
O-Phospho-L-homoserine <=> L-Threonine. O-Phospho-L-homoserine + H2O <=> L-Threonine + Orthophosphate (R01466, EC 4.2.3.1). Catalysed by threonine synthase: N838_31180.
L-Homoserine <=> L-Aspartate 4-semialdehyde. L-Homoserine + NAD+ <=> L-Aspartate 4-semialdehyde + NADH + H+ (R01773, EC 1.1.1.3). Catalysed by homoserine dehydrogenase: N838_09795.
L-Homoserine <=> L-Aspartate 4-semialdehyde. L-Homoserine + NADP+ <=> L-Aspartate 4-semialdehyde + NADPH + H+ (R01775, EC 1.1.1.3). Catalysed by homoserine dehydrogenase: N838_09795.
L-Homoserine <=> O-Succinyl-L-homoserine. Succinyl-CoA + L-Homoserine <=> CoA + O-Succinyl-L-homoserine (R01777, EC 2.3.1.46). Catalysed by homoserine O-succinyltransferase/O-acetyltransferase: N838_19510.
N-Succinyl-LL-2,6-diaminoheptanedioate <=> LL-2,6-Diaminoheptanedioate. N-Succinyl-LL-2,6-diaminoheptanedioate + H2O <=> Succinate + LL-2,6-Diaminoheptanedioate (R02734, EC 3.5.1.18). Catalysed by succinyl-diaminopimelate desuccinylase: dapE (N838_13940).
LL-2,6-Diaminoheptanedioate <=> meso-2,6-Diaminoheptanedioate (R02735, EC 5.1.1.7). Catalysed by diaminopimelate epimerase: dapF (N838_06790).
meso-2,6-Diaminoheptanedioate <=> L-Lysine. meso-2,6-Diaminoheptanedioate <=> L-Lysine + CO2 (R00451, EC 4.1.1.20). Catalysed by diaminopimelate decarboxylase: lysA (N838_06780).
O-Phospho-L-serine <=> 3-Phosphonooxypyruvate. O-Phospho-L-serine + 2-Oxoglutarate <=> 3-Phosphonooxypyruvate + L-Glutamate (R04173, EC 2.6.1.52). Catalysed by phosphoserine aminotransferase: serC (N838_21700).
2,3,4,5-Tetrahydrodipicolinate <=> (2S,4S)-4-Hydroxy-2,3,4,5-tetrahydrodipicolinate. 2,3,4,5-Tetrahydrodipicolinate + NAD+ + H2O <=> (2S,4S)-4-Hydroxy-2,3,4,5-tetrahydrodipicolinate + NADH + H+ (R04198, EC 1.17.1.8). Catalysed by 4-hydroxy-tetrahydrodipicolinate reductase: dapB (N838_01315).
2,3,4,5-Tetrahydrodipicolinate <=> (2S,4S)-4-Hydroxy-2,3,4,5-tetrahydrodipicolinate. 2,3,4,5-Tetrahydrodipicolinate + NADP+ + H2O <=> (2S,4S)-4-Hydroxy-2,3,4,5-tetrahydrodipicolinate + NADPH + H+ (R04199, EC 1.17.1.8). Catalysed by 4-hydroxy-tetrahydrodipicolinate reductase: dapB.
2,3,4,5-Tetrahydrodipicolinate <=> N-Succinyl-2-L-amino-6-oxoheptanedioate. Succinyl-CoA + 2,3,4,5-Tetrahydrodipicolinate + H2O <=> CoA + N-Succinyl-2-L-amino-6-oxoheptanedioate (R04365, EC 2.3.1.117). Catalysed by 2,3,4,5-tetrahydropyridine-2,6-dicarboxylate N-succinyltransferase: dapD (N838_13930).
N-Succinyl-LL-2,6-diaminoheptanedioate <=> N-Succinyl-2-L-amino-6-oxoheptanedioate. N-Succinyl-LL-2,6-diaminoheptanedioate + 2-Oxoglutarate <=> N-Succinyl-2-L-amino-6-oxoheptanedioate + L-Glutamate (R04475, EC 2.6.1.17). Catalysed by acetylornithine/N-succinyldiaminopimelate aminotransferase: N838_06945; N-succinyldiaminopimelate aminotransferase: dapC (N838_13925).
trans-3-Chloro-2-propene-1-ol <=> trans-3-Chloroallyl aldehyde. trans-3-Chloro-2-propene-1-ol + NAD+ <=> trans-3-Chloroallyl aldehyde + NADH + H+ (R05233, EC 1.1.1.1). Catalysed by S-(hydroxymethyl)glutathione dehydrogenase / alcohol dehydrogenase: N838_07950.
cis-3-Chloro-2-propene-1-ol <=> cis-3-Chloroallyl aldehyde. cis-3-Chloro-2-propene-1-ol + NAD+ <=> cis-3-Chloroallyl aldehyde + NADH + H+ (R05234, EC 1.1.1.1). Catalysed by S-(hydroxymethyl)glutathione dehydrogenase / alcohol dehydrogenase: N838_07950.
Phenylpropanoate <=> trans-Cinnamate. Phenylpropanoate + NAD+ <=> trans-Cinnamate + NADH + H+ (R02252, EC 1.3.1.31). Catalysed by 2-enoate reductase: N838_29275.
Phenylpropanoate <=> cis-3-(Carboxy-ethyl)-3,5-cyclo-hexadiene-1,2-diol. Phenylpropanoate + Oxygen + NADH + H+ <=> cis-3-(Carboxy-ethyl)-3,5-cyclo-hexadiene-1,2-diol + NAD+ (R06782, EC 1.14.12.19). Catalysed by 3-phenylpropionate/trans-cinnamate dioxygenase ferredoxin component: N838_03490.
Biuret <=> Urea-1-carboxylate. Biuret + H2O <=> Urea-1-carboxylate + Ammonia (R05563, EC 3.5.1.84). Catalysed by biuret amidohydrolase: N838_00985.
1-Hydroxymethylnaphthalene <=> 1-Naphthaldehyde. 1-Hydroxymethylnaphthalene + NAD+ <=> 1-Naphthaldehyde + NADH + H+ (R06917, EC 1.1.1.1). Catalysed by S-(hydroxymethyl)glutathione dehydrogenase / alcohol dehydrogenase: N838_07950.
(2-Naphthyl)methanol <=> 2-Naphthaldehyde. (2-Naphthyl)methanol + NAD+ <=> 2-Naphthaldehyde + NADH + H+ (R06927, EC 1.1.1.1). Catalysed by S-(hydroxymethyl)glutathione dehydrogenase / alcohol dehydrogenase: N838_07950.
2-Phenylacetamide <=> Phenylacetic acid. 2-Phenylacetamide + H2O <=> Phenylacetic acid + Ammonia (R02540, EC 3.5.1.4). Catalysed by amidase: N838_21980.
Benzamide <=> Benzoate. Benzamide + H2O <=> Benzoate + Ammonia (R05590, EC 3.5.1.4). Catalysed by amidase: N838_21980.
2,4-Diamino-6-nitrotoluene <=> 2,4-Diamino-6-hydroxylaminotoluene (R08034, EC 1.12.99.6). Catalysed by hydrogenase large subunit: N838_09070; hydrogenase small subunit: N838_09075; uptake hydrogenase large subunit: N838_31250.
2,4-Diamino-6-hydroxylaminotoluene <=> 2,4,6-Triaminotoluene (R08035, EC 1.8.1.22). Catalysed by dissimilatory sulfite reductase alpha subunit: dsrA; dissimilatory sulfite reductase beta subunit: dsrB; dissimilatory sulfite reductase flavoprotein subunit: N838_27000.

Other genes on the map
N838_23505: cytochrome C [K03532]
N838_20450: 3-keto-5-aminohexanoate cleavage protein [K27848; EC 2.3.1.318]

Name of this pathway: Microbial metabolism in diverse environments - Thiohalocapsa sp. PB-PSB1
KEGG pathway thip01120

Modules complete in this genome
Pentose phosphate pathway (Pentose phosphate cycle) (M00004)
Pentose phosphate pathway, oxidative phase, glucose-6P => ribulose-5P (M00006)
Pentose phosphate pathway, non-oxidative phase, fructose-6P => ribose-5P (M00007)
Phosphate acetyltransferase-acetate kinase pathway, acetyl-CoA => acetate (M00579)
CAM (Crassulacean acid metabolism), dark (M00168)
Reductive pentose phosphate cycle (Calvin cycle) (M00165)
Nitrogen fixation, nitrogen => ammonia (M00175)
Sulfide oxidation, sulfide => sulfur (M00985)
